Clostridium difficile CD196 (cgj-tang/MAMBO_MCMC_run): Oxidative Phosphorylation
Organism: Clostridioides difficile CD196
13 reactions and 11 genes.
The model file names no subsystems; reactions are grouped by the subsystem or pathway that their identifiers have in BiGG, VMH, KEGG or MetaCyc, so a group may be only a fragment of its pathway.

- Formate [cytosol] + 3 H+ [cytosol] + Ubiquinone-8 [cytosol] -> CO2 [cytosol] + 2 H+ [extracellular] + Ubiquinol-8 [cytosol]. formate dehydrogenase (quinone-8: 2 protons) (EC 1.1.5.6), encoded by 645462.11.peg.3333 or 645462.11.peg.3334 or 645462.11.peg.3335.
- Fumarate + Ubiquinol-8 -> Ubiquinone-8 + Succinate in the cytosol. fumarate reductase (EC 1.3.99.1), no gene assigned.
- (R)-lactate + Ubiquinone-8 -> pyruvate + Ubiquinol-8 in the cytosol. D-lactate dehydrogenase (EC 1.1.2.4), encoded by 645462.11.peg.394.
- (S)-lactate + Ubiquinone-8 -> pyruvate + Ubiquinol-8 in the cytosol. L-Lactate dehydrogenase (ubiquinone) (EC 1.1.2.3), encoded by 645462.11.peg.2155.
- H+ + NADH + Ubiquinone-8 -> NAD+ + Ubiquinol-8 in the cytosol. NADH dehydrogenase (ubiquinone-8 ) (EC 1.6.5.3), encoded by 645462.11.peg.1826 or 645462.11.peg.2533.
- 5 H+ + 3 NADH + Nitrite -> 2 H2O + 3 NAD+ + Ammonium in the cytosol. nitrite Reductase (NADH) (EC 1.7.1.15), encoded by 645462.11.peg.193 or 645462.11.peg.194.
- Dimethyl sulfoxide + Menaquinol 8 -> Dimethyl sulfide + H2O + Menaquinone 8 in the cytosol. Dimethyl sulfoxide reductase (Menaquinol 8) (EC 1.8.5.3), encoded by 645462.11.peg.2170 and 645462.11.peg.2171.
- (S)-lactate + Menaquinone 8 -> Menaquinol 8 + pyruvate in the cytosol. L-Lactate dehydrogenase (menaquinone) (EC 1.1.2.3), encoded by 645462.11.peg.2155.
- H+ + Menaquinol 8 + Trimethylamine N-oxide -> H2O + Menaquinone 8 + trimethylamine in the cytosol. Trimethylamine N-oxide reductase (menaquinol 8) (EC 1.6.6.9), encoded by 645462.11.peg.2170 and 645462.11.peg.2171.
- H+ + Menaquinone 8 + NADH -> Menaquinol 8 + NAD+ in the cytosol. NADH dehydrogenase (menaquinone-8 & 0 protons) (EC 1.6.5.3), encoded by 645462.11.peg.1826 or 645462.11.peg.2533.
- 2-Demethylmenaquinol 8 + Dimethyl sulfoxide -> 2-Demethylmenaquinone 8 + Dimethyl sulfide + H2O in the cytosol. Dimethyl sulfoxide reductase (Demethylmenaquinol 8) (EC 1.8.5.3), encoded by 645462.11.peg.2170 and 645462.11.peg.2171.
- 2-Demethylmenaquinone 8 + H+ + NADH -> 2-Demethylmenaquinol 8 + NAD+ in the cytosol. NADH dehydrogenase (demethylmenaquinone-8 & 0 protons) (EC 1.6.5.3), encoded by 645462.11.peg.1826 or 645462.11.peg.2533.
- 2-Demethylmenaquinol 8 + H+ + Trimethylamine N-oxide -> 2-Demethylmenaquinone 8 + H2O + trimethylamine in the cytosol. Trimethylamine N-oxide reductase (demethylmenaquinol 8) (EC 1.6.6.9), encoded by 645462.11.peg.2170 and 645462.11.peg.2171.

Genes: 645462.11.peg.2170, 645462.11.peg.2171, 645462.11.peg.3333, 645462.11.peg.3334, 645462.11.peg.3335, 645462.11.peg.394, 645462.11.peg.2155, 645462.11.peg.1826, 645462.11.peg.2533, 645462.11.peg.193, 645462.11.peg.194